One subsystem of 790 (emmaatlls/git_repository_emma), a genome-scale metabolic model of an organism or community that the file does not name: 4 reactions and 4 genes.
The model file names no subsystems; reactions are grouped by the subsystem or pathway that their identifiers have in BiGG, VMH, KEGG or MetaCyc, so a group may be only a fragment of its pathway.

- DGDP + H+ + Phosphoenolpyruvate -> DGTP + Pyruvate in the cytosol. DGTP:pyruvate 2-O-phosphotransferase, cytosol (EC 2.7.1.40), encoded by COMOFD_00987 or COMOFD_04357.
- Allantoate + H2O <-> (-)-Ureidoglycolate + Urea in the cytosol. ATAH_1, encoded by COMOFD_00667.
- ATP + Deoxyguanosine -> ADP + DGMP + H+ in the cytosol. Deoxyguanosine kinase (EC 2.7.1.113, 2.7.1.145, 2.7.1.74), no gene assigned.
- Guanosine + H2O -> Guanine + D-Ribose in the cytosol. Ribosylpyrimidine nucleosidase (EC 3.2.2.1, 3.2.2.8), encoded by COMOFD_01492.

Subsystem: Purine metabolism